Fatty Acid Metabolism in an organism or community that the file does not name
Subsystem of E. coli iJR904 (bioasp/meneco-pp), a genome-scale metabolic model of an organism or community that the file does not name. It holds 3 reactions.
The model file names no subsystems; reactions are grouped by the subsystem or pathway that their identifiers have in BiGG, VMH, KEGG or MetaCyc, so a group may be only a fragment of its pathway.

1. Fatty acid oxidation (tetradecanoate)
   ATP C10H12N5O13P3 + 7 CoA + 6 FAD + 6 H2O + 6 NAD+ + Tetradecanoate (n-C14:0) → 6 H+ + 6 FADH2 + Diphosphate + AMP C10H12N5O7P + 7 Acetyl-CoA + 6 NADH  (cytosol)

2. Fatty acid oxidation (n-C16:0)
   ATP C10H12N5O13P3 + 8 CoA + 7 FAD + 7 H2O + Hexadecanoate (n-C16:0) + 7 NAD+ → 7 H+ + 7 FADH2 + Diphosphate + AMP C10H12N5O7P + 8 Acetyl-CoA + 7 NADH  (cytosol)

3. Fatty acid oxidation (octadecanoate)
   ATP C10H12N5O13P3 + 9 CoA + 8 FAD + 8 H2O + 8 NAD+ + Octadecanoate (n-C18:0) → 8 H+ + 8 FADH2 + Diphosphate + AMP C10H12N5O7P + 9 Acetyl-CoA + 8 NADH  (cytosol)